Metabolic pathways - Methanoculleus bourgensis MAB1 (part 2 of 4)
KEGG pathway mema01100
Organism: Methanoculleus bourgensis MAB1 (Prokaryotes > Archaea > Methanobacteriota > Methanoculleus)
Projected from a reference pathway through KEGG orthologs, so not all of it need apply to this organism.

Glycolysis (Embden-Meyerhof pathway), glucose => pyruvate (module M00001, partly present):
3) D-Fructose 6-phosphate <=> D-Fructose 1,6-bisphosphate. ATP + D-Fructose 6-phosphate <=> ADP + D-Fructose 1,6-bisphosphate (R00756, EC 2.7.1.11). Catalysed by 6-phosphofructokinase 1: MMAB1_2893; ATP-dependent phosphofructokinase / diphosphate-dependent phosphofructokinase: pfkA (MMAB1_2970).
4) D-Fructose 1,6-bisphosphate <=> Glycerone phosphate + D-Glyceraldehyde 3-phosphate (R01068, EC 4.1.2.13). Catalysed by fructose 1,6-bisphosphate aldolase/phosphatase: MMAB1_1646, MMAB1_1647; fructose-bisphosphate aldolase / 6-deoxy-5-ketofructose 1-phosphate synthase: MMAB1_2969; fructose-bisphosphate aldolase / 2-amino-3,7-dideoxy-D-threo-hept-6-ulosonate synthase: MMAB1_2640, MMAB1_2641.
5) Glycerone phosphate <=> D-Glyceraldehyde 3-phosphate. D-Glyceraldehyde 3-phosphate <=> Glycerone phosphate (R01015, EC 5.3.1.1). Catalysed by triosephosphate isomerase (TIM): tpiA (MMAB1_2633).
6) D-Glyceraldehyde 3-phosphate <=> 3-Phospho-D-glyceroyl phosphate. D-Glyceraldehyde 3-phosphate + Orthophosphate + NAD+ <=> 3-Phospho-D-glyceroyl phosphate + NADH + H+ (R01061, EC 1.2.1.12, 1.2.1.59). Catalysed by glyceraldehyde 3-phosphate dehydrogenase (phosphorylating): gap (MMAB1_2883); glyceraldehyde-3-phosphate dehydrogenase (NAD(P)+) (phosphorylating): gap (MMAB1_3505). Alternatively: D-Glyceraldehyde 3-phosphate + Orthophosphate + NADP+ <=> 3-Phospho-D-glyceroyl phosphate + NADPH + H+ (R01063, EC 1.2.1.59). Catalysed by glyceraldehyde-3-phosphate dehydrogenase (NAD(P)+) (phosphorylating): gap.
7) 3-Phospho-D-glyceroyl phosphate <=> 3-Phospho-D-glycerate. ATP + 3-Phospho-D-glycerate <=> ADP + 3-Phospho-D-glyceroyl phosphate (R01512, EC 2.7.2.3). Catalysed by phosphoglycerate kinase: pgk (MMAB1_0220), MMAB1_2891.
8) 3-Phospho-D-glycerate <=> 2-Phospho-D-glycerate. 2-Phospho-D-glycerate <=> 3-Phospho-D-glycerate (R01518, EC 5.4.2.11, 5.4.2.12). Catalysed by 2,3-bisphosphoglycerate-dependent phosphoglycerate mutase: gpmA (MMAB1_2888); 2,3-bisphosphoglycerate-independent phosphoglycerate mutase: apgM (MMAB1_0442), apgM (MMAB1_2342).
9) 2-Phospho-D-glycerate <=> Phosphoenolpyruvate. 2-Phospho-D-glycerate <=> Phosphoenolpyruvate + H2O (R00658, EC 4.2.1.11). Catalysed by enolase 1/2/3: eno (MMAB1_0745).
10) Phosphoenolpyruvate <=> Pyruvate. Reaction R00200. No gene is listed for this step.

Valine/isoleucine biosynthesis, pyruvate => valine / 2-oxobutanoate => isoleucine (module M00019, partly present):
1) Pyruvate <=> (S)-2-Acetolactate. (S)-2-Acetolactate + CO2 <=> 2 Pyruvate (R00226, EC 2.2.1.6). Catalysed by acetolactate synthase I/II/III large subunit: ilvI; acetolactate synthase I/III small subunit: ilvH.
2) (S)-2-Acetolactate <=> 3-Hydroxy-3-methyl-2-oxobutanoic acid (R05071, EC 1.1.1.86). Catalysed by ketol-acid reductoisomerase: ilvC (MMAB1_1759).
3) 3-Hydroxy-3-methyl-2-oxobutanoic acid => (R)-2,3-Dihydroxy-3-methylbutanoate. (R)-2,3-Dihydroxy-3-methylbutanoate + NADP+ <=> 3-Hydroxy-3-methyl-2-oxobutanoic acid + NADPH + H+ (R04440, EC 1.1.1.86). Catalysed by ketol-acid reductoisomerase: ilvC.
Alternative to steps 2-3: (S)-2-Acetolactate => (R)-2,3-Dihydroxy-3-methylbutanoate. (R)-2,3-Dihydroxy-3-methylbutanoate + NADP+ <=> (S)-2-Acetolactate + NADPH + H+ (R04439, EC 1.1.1.86). Catalysed by ketol-acid reductoisomerase: ilvC.
4) (R)-2,3-Dihydroxy-3-methylbutanoate <=> 3-Methyl-2-oxobutanoic acid. Reaction R04441. No gene is listed for this step.
5) 3-Methyl-2-oxobutanoic acid <=> L-Valine. L-Valine + 2-Oxoglutarate <=> 3-Methyl-2-oxobutanoic acid + L-Glutamate (R01214, EC 2.6.1.42). Catalysed by branched-chain amino acid aminotransferase: ilvE (MMAB1_0935).
6) New starting compound: 2-Oxobutanoate <=> (S)-2-Aceto-2-hydroxybutanoate. Pyruvate + 2-Oxobutanoate <=> (S)-2-Aceto-2-hydroxybutanoate + CO2 (R08648, EC 2.2.1.6). Catalysed by acetolactate synthase I/II/III large subunit: ilvI; acetolactate synthase I/III small subunit: ilvH.
7) (S)-2-Aceto-2-hydroxybutanoate <=> (R)-3-Hydroxy-3-methyl-2-oxopentanoate (R05069, EC 1.1.1.86). Catalysed by ketol-acid reductoisomerase: ilvC.
8) (R)-3-Hydroxy-3-methyl-2-oxopentanoate => (R)-2,3-Dihydroxy-3-methylpentanoate. (R)-2,3-Dihydroxy-3-methylpentanoate + NADP+ <=> (R)-3-Hydroxy-3-methyl-2-oxopentanoate + NADPH + H+ (R05068, EC 1.1.1.86). Catalysed by ketol-acid reductoisomerase: ilvC.
9) (R)-2,3-Dihydroxy-3-methylpentanoate <=> (S)-3-Methyl-2-oxopentanoic acid. Reaction R05070. No gene is listed for this step.
10) (S)-3-Methyl-2-oxopentanoic acid <=> L-Isoleucine. L-Isoleucine + 2-Oxoglutarate <=> (S)-3-Methyl-2-oxopentanoic acid + L-Glutamate (R02199, EC 2.6.1.42). Catalysed by branched-chain amino acid aminotransferase: ilvE.

Histidine biosynthesis, PRPP => histidine (module M00026, partly present):
1) 5-Phospho-alpha-D-ribose 1-diphosphate <=> 1-(5-Phospho-D-ribosyl)-ATP. 1-(5-Phospho-D-ribosyl)-ATP + Diphosphate <=> ATP + 5-Phospho-alpha-D-ribose 1-diphosphate (R01071, EC 2.4.2.17). Catalysed by ATP phosphoribosyltransferase: hisG (MMAB1_1162), hisG (MMAB1_3370).
2) 1-(5-Phospho-D-ribosyl)-ATP <=> Phosphoribosyl-AMP. 1-(5-Phospho-D-ribosyl)-ATP + H2O <=> Phosphoribosyl-AMP + Diphosphate (R04035, EC 3.6.1.31). Catalysed by phosphoribosyl-ATP pyrophosphohydrolase: hisE (MMAB1_0795).
3) Phosphoribosyl-AMP <=> 5-(5-Phospho-D-ribosylaminoformimino)-1-(5-phosphoribosyl)-imidazole-4-carboxamide. Phosphoribosyl-AMP + H2O <=> 5-(5-Phospho-D-ribosylaminoformimino)-1-(5-phosphoribosyl)-imidazole-4-carboxamide (R04037, EC 3.5.4.19). Catalysed by phosphoribosyl-AMP cyclohydrolase: hisI (MMAB1_0327).
4) 5-(5-Phospho-D-ribosylaminoformimino)-1-(5-phosphoribosyl)-imidazole-4-carboxamide <=> N-(5'-Phospho-D-1'-ribulosylformimino)-5-amino-1-(5''-phospho-D-ribosyl)-4-imidazolecarboxamide (R04640, EC 5.3.1.16). Catalysed by phosphoribosylformimino-5-aminoimidazole carboxamide ribotide isomerase: MMAB1_1010, hisA (MMAB1_1161).
5) N-(5'-Phospho-D-1'-ribulosylformimino)-5-amino-1-(5''-phospho-D-ribosyl)-4-imidazolecarboxamide <=> D-erythro-1-(Imidazol-4-yl)glycerol 3-phosphate. N-(5'-Phospho-D-1'-ribulosylformimino)-5-amino-1-(5''-phospho-D-ribosyl)-4-imidazolecarboxamide + L-Glutamine <=> D-erythro-1-(Imidazol-4-yl)glycerol 3-phosphate + 1-(5'-Phosphoribosyl)-5-amino-4-imidazolecarboxamide + L-Glutamate (R04558, EC 4.3.2.10). Catalysed by imidazole glycerol-phosphate synthase subunit HisF: hisF (MMAB1_2196); imidazole glycerol-phosphate synthase subunit HisH: hisH (MMAB1_2906).
6) D-erythro-1-(Imidazol-4-yl)glycerol 3-phosphate <=> 3-(Imidazol-4-yl)-2-oxopropyl phosphate. D-erythro-1-(Imidazol-4-yl)glycerol 3-phosphate <=> 3-(Imidazol-4-yl)-2-oxopropyl phosphate + H2O (R03457, EC 4.2.1.19). Catalysed by imidazoleglycerol-phosphate dehydratase: hisB (MMAB1_1160).
7) 3-(Imidazol-4-yl)-2-oxopropyl phosphate <=> L-Histidinol phosphate. L-Histidinol phosphate + 2-Oxoglutarate <=> 3-(Imidazol-4-yl)-2-oxopropyl phosphate + L-Glutamate (R03243, EC 2.6.1.9). Catalysed by histidinol-phosphate aminotransferase: hisC (MMAB1_0598).
8) L-Histidinol phosphate <=> L-Histidinol. Reaction R03013. No gene is listed for this step.
9) L-Histidinol <=> L-Histidinal. L-Histidinol + NAD+ <=> L-Histidinal + NADH + H+ (R03012, EC 1.1.1.23). Catalysed by histidinol dehydrogenase: MMAB1_0626.
10) L-Histidinal <=> L-Histidine. L-Histidinal + H2O + NAD+ <=> L-Histidine + NADH + H+ (R01163, EC 1.1.1.23). Catalysed by histidinol dehydrogenase: MMAB1_0626.

Lysine biosynthesis, succinyl-DAP pathway, aspartate => lysine (module M00016, partly present):
1) L-Aspartate <=> 4-Phospho-L-aspartate. ATP + L-Aspartate <=> ADP + 4-Phospho-L-aspartate (R00480, EC 2.7.2.4). Catalysed by aspartate kinase: MMAB1_0145.
2) 4-Phospho-L-aspartate <=> L-Aspartate 4-semialdehyde. L-Aspartate 4-semialdehyde + Orthophosphate + NADP+ <=> 4-Phospho-L-aspartate + NADPH + H+ (R02291, EC 1.2.1.11). Catalysed by aspartate-semialdehyde dehydrogenase: asd (MMAB1_1461).
3) L-Aspartate 4-semialdehyde <=> (2S,4S)-4-Hydroxy-2,3,4,5-tetrahydrodipicolinate. L-Aspartate 4-semialdehyde + Pyruvate <=> (2S,4S)-4-Hydroxy-2,3,4,5-tetrahydrodipicolinate + H2O (R10147, EC 4.3.3.7). Catalysed by 4-hydroxy-tetrahydrodipicolinate synthase: dapA (MMAB1_1464).
4) (2S,4S)-4-Hydroxy-2,3,4,5-tetrahydrodipicolinate <=> 2,3,4,5-Tetrahydrodipicolinate. 2,3,4,5-Tetrahydrodipicolinate + NAD+ + H2O <=> (2S,4S)-4-Hydroxy-2,3,4,5-tetrahydrodipicolinate + NADH + H+ (R04198, EC 1.17.1.8). Catalysed by 4-hydroxy-tetrahydrodipicolinate reductase: dapB (MMAB1_1463). Alternatively: 2,3,4,5-Tetrahydrodipicolinate + NADP+ + H2O <=> (2S,4S)-4-Hydroxy-2,3,4,5-tetrahydrodipicolinate + NADPH + H+ (R04199, EC 1.17.1.8). Catalysed by 4-hydroxy-tetrahydrodipicolinate reductase: dapB.
5) 2,3,4,5-Tetrahydrodipicolinate <=> N-Succinyl-2-L-amino-6-oxoheptanedioate. Reaction R04365. No gene is listed for this step.
6) N-Succinyl-2-L-amino-6-oxoheptanedioate <=> N-Succinyl-LL-2,6-diaminoheptanedioate. N-Succinyl-LL-2,6-diaminoheptanedioate + 2-Oxoglutarate <=> N-Succinyl-2-L-amino-6-oxoheptanedioate + L-Glutamate (R04475, EC 2.6.1.17). Catalysed by acetylornithine/N-succinyldiaminopimelate aminotransferase: argD.
7) N-Succinyl-LL-2,6-diaminoheptanedioate <=> LL-2,6-Diaminoheptanedioate. N-Succinyl-LL-2,6-diaminoheptanedioate + H2O <=> Succinate + LL-2,6-Diaminoheptanedioate (R02734, EC 3.5.1.18). Catalysed by succinyl-diaminopimelate desuccinylase: argE (MMAB1_1474).
8) LL-2,6-Diaminoheptanedioate <=> meso-2,6-Diaminoheptanedioate (R02735, EC 5.1.1.7). Catalysed by diaminopimelate epimerase: dapF (MMAB1_1744).
9) meso-2,6-Diaminoheptanedioate <=> L-Lysine. meso-2,6-Diaminoheptanedioate <=> L-Lysine + CO2 (R00451, EC 4.1.1.20). Catalysed by diaminopimelate decarboxylase: lysA (MMAB1_0582).

Reductive pentose phosphate cycle (Calvin cycle) (module M00165, partly present):
1) CO2 + D-Ribulose 1,5-bisphosphate <=> 3-Phospho-D-glycerate. D-Ribulose 1,5-bisphosphate + CO2 + H2O <=> 2 3-Phospho-D-glycerate (R00024, EC 4.1.1.39). Catalysed by ribulose-bisphosphate carboxylase large chain: rbcL.
2) 3-Phospho-D-glycerate <=> 3-Phospho-D-glyceroyl phosphate. Reaction R01512 (pgk, MMAB1_2891), as in step 7 of module M00001.
3) 3-Phospho-D-glyceroyl phosphate <=> D-Glyceraldehyde 3-phosphate. Reaction R01061 (gap), as in step 6 of module M00001. Alternatively: Reaction R01063 (gap), as in step 6 of module M00001.
4) D-Glyceraldehyde 3-phosphate <=> Glycerone phosphate. Reaction R01015 (tpiA), as in step 5 of module M00001.
5) D-Glyceraldehyde 3-phosphate + Glycerone phosphate <=> D-Fructose 1,6-bisphosphate. Reaction R01068 (MMAB1_1646, MMAB1_1647, MMAB1_2969, MMAB1_2640, MMAB1_2641), as in step 4 of module M00001.
6) D-Fructose 1,6-bisphosphate <=> D-Fructose 6-phosphate. D-Fructose 1,6-bisphosphate + H2O <=> D-Fructose 6-phosphate + Orthophosphate (R00762, EC 3.1.3.11). Catalysed by fructose 1,6-bisphosphate aldolase/phosphatase: MMAB1_1646, MMAB1_1647.
7) D-Fructose 6-phosphate + D-Glyceraldehyde 3-phosphate <=> D-Erythrose 4-phosphate + D-Xylulose 5-phosphate. Reaction R01067. No gene is listed for this step.
8) D-Erythrose 4-phosphate + Glycerone phosphate <=> Sedoheptulose 1,7-bisphosphate. Reaction R01829. No gene is listed for this step.
9) From the product of step 7: D-Erythrose 4-phosphate + D-Fructose 6-phosphate <=> Sedoheptulose 7-phosphate + D-Glyceraldehyde 3-phosphate. Reaction R08575. No gene is listed for this step.
10) From the product of step 8: Sedoheptulose 1,7-bisphosphate <=> Sedoheptulose 7-phosphate. Reaction R01845. No gene is listed for this step.
11) Sedoheptulose 7-phosphate + D-Glyceraldehyde 3-phosphate <=> D-Ribose 5-phosphate + D-Xylulose 5-phosphate. Reaction R01641. No gene is listed for this step.
12) D-Ribose 5-phosphate <=> D-Ribulose 5-phosphate. Reaction R01056 (rpiA), as in step 3 of module M00580.
13) From the product of step 11: D-Xylulose 5-phosphate <=> D-Ribulose 5-phosphate. Reaction R01529. No gene is listed for this step.
14) D-Ribulose 5-phosphate <=> D-Ribulose 1,5-bisphosphate. ATP + D-Ribulose 5-phosphate <=> ADP + D-Ribulose 1,5-bisphosphate (R01523, EC 2.7.1.19). Catalysed by phosphoribulokinase: prk (MMAB1_0410).

De novo purine biosynthesis, PRPP + glutamine => IMP (module M00048, partly present):
1) 5-Phospho-alpha-D-ribose 1-diphosphate + L-Glutamine <=> 5-Phosphoribosylamine. 5-Phosphoribosylamine + Diphosphate + L-Glutamate <=> L-Glutamine + 5-Phospho-alpha-D-ribose 1-diphosphate + H2O (R01072, EC 2.4.2.14). Catalysed by amidophosphoribosyltransferase: purF (MMAB1_0157).
2) 5-Phosphoribosylamine <=> 5'-Phosphoribosylglycinamide. ATP + 5-Phosphoribosylamine + Glycine <=> ADP + Orthophosphate + 5'-Phosphoribosylglycinamide (R04144, EC 6.3.4.13). Catalysed by phosphoribosylamine---glycine ligase: MMAB1_2495.
3) 5'-Phosphoribosylglycinamide <=> 5'-Phosphoribosyl-N-formylglycinamide. 10-Formyltetrahydrofolate + 5'-Phosphoribosylglycinamide <=> Tetrahydrofolate + 5'-Phosphoribosyl-N-formylglycinamide (R04325, EC 2.1.2.2). Catalysed by phosphoribosylglycinamide formyltransferase 1: purN (MMAB1_0369).
4) 5'-Phosphoribosyl-N-formylglycinamide <=> 2-(Formamido)-N1-(5'-phosphoribosyl)acetamidine. ATP + 5'-Phosphoribosyl-N-formylglycinamide + L-Glutamine + H2O <=> ADP + Orthophosphate + 2-(Formamido)-N1-(5'-phosphoribosyl)acetamidine + L-Glutamate (R04463, EC 6.3.5.3). Catalysed by phosphoribosylformylglycinamidine synthase subunit PurS: MMAB1_0689; phosphoribosylformylglycinamidine synthase subunit PurQ / glutaminase: purQ (MMAB1_0688); phosphoribosylformylglycinamidine synthase subunit PurL: purL (MMAB1_1757).
5) 2-(Formamido)-N1-(5'-phosphoribosyl)acetamidine <=> Aminoimidazole ribotide. ATP + 2-(Formamido)-N1-(5'-phosphoribosyl)acetamidine <=> ADP + Orthophosphate + Aminoimidazole ribotide (R04208, EC 6.3.3.1). Catalysed by phosphoribosylformylglycinamidine cyclo-ligase: purM (MMAB1_0146).
6) Aminoimidazole ribotide <=> 5-Carboxyamino-1-(5-phospho-D-ribosyl)imidazole. Reaction R07404. No gene is listed for this step.
7) 5-Carboxyamino-1-(5-phospho-D-ribosyl)imidazole <=> 1-(5-Phospho-D-ribosyl)-5-amino-4-imidazolecarboxylate (R07405, EC 5.4.99.18). Catalysed by 5-(carboxyamino)imidazole ribonucleotide mutase: purE (MMAB1_1912).
8) 1-(5-Phospho-D-ribosyl)-5-amino-4-imidazolecarboxylate <=> 1-(5'-Phosphoribosyl)-5-amino-4-(N-succinocarboxamide)-imidazole. ATP + 1-(5-Phospho-D-ribosyl)-5-amino-4-imidazolecarboxylate + L-Aspartate <=> ADP + Orthophosphate + 1-(5'-Phosphoribosyl)-5-amino-4-(N-succinocarboxamide)-imidazole (R04591, EC 6.3.2.6). Catalysed by phosphoribosylaminoimidazole-succinocarboxamide synthase: purC (MMAB1_0690).
9) 1-(5'-Phosphoribosyl)-5-amino-4-(N-succinocarboxamide)-imidazole <=> 1-(5'-Phosphoribosyl)-5-amino-4-imidazolecarboxamide. 1-(5'-Phosphoribosyl)-5-amino-4-(N-succinocarboxamide)-imidazole <=> Fumarate + 1-(5'-Phosphoribosyl)-5-amino-4-imidazolecarboxamide (R04559, EC 4.3.2.2). Catalysed by adenylosuccinate lyase: purB.
10) 1-(5'-Phosphoribosyl)-5-amino-4-imidazolecarboxamide <=> 1-(5'-Phosphoribosyl)-5-formamido-4-imidazolecarboxamide. Reaction R04560 or R06975. No gene is listed for this step.
11) 1-(5'-Phosphoribosyl)-5-formamido-4-imidazolecarboxamide <=> IMP. Reaction R01127. No gene is listed for this step.

Deoxyribonucleotide biosynthesis, ADP/GDP/CDP/UDP => dATP/dGTP/dCTP/dUTP (module M00053, partly present):
1) ADP <=> dADP. dADP + Thioredoxin disulfide + H2O <=> Thioredoxin + ADP (R02017, EC 1.17.4.1). Catalysed by ribonucleoside-diphosphate reductase alpha chain: nrdZ (MMAB1_0337), MMAB1_0651.
2) dADP <=> dATP. ATP + dADP <=> ADP + dATP (R01137, EC 2.7.4.6). Catalysed by nucleoside-diphosphate kinase: ndk.
3) New starting compound: GDP <=> dGDP. dGDP + Thioredoxin disulfide + H2O <=> GDP + Thioredoxin (R02019, EC 1.17.4.1). Catalysed by ribonucleoside-diphosphate reductase alpha chain: nrdZ, MMAB1_0651.
4) dGDP <=> dGTP. ATP + dGDP <=> ADP + dGTP (R01857, EC 2.7.4.6). Catalysed by nucleoside-diphosphate kinase: ndk.
5) New starting compound: CDP <=> dCDP. dCDP + Thioredoxin disulfide + H2O <=> Thioredoxin + CDP (R02024, EC 1.17.4.1). Catalysed by ribonucleoside-diphosphate reductase alpha chain: nrdZ, MMAB1_0651.
6) dCDP <=> dCTP. ATP + dCDP <=> ADP + dCTP (R02326, EC 2.7.4.6). Catalysed by nucleoside-diphosphate kinase: ndk.
7) New starting compound: UDP <=> dUDP. dUDP + Thioredoxin disulfide + H2O <=> Thioredoxin + UDP (R02018, EC 1.17.4.1). Catalysed by ribonucleoside-diphosphate reductase alpha chain: nrdZ, MMAB1_0651.
8) dUDP <=> dUTP. ATP + dUDP <=> ADP + dUTP (R02331, EC 2.7.4.6). Catalysed by nucleoside-diphosphate kinase: ndk.

Reductive citrate cycle (Arnon-Buchanan cycle) (module M00173, partly present):
1) Acetyl-CoA <=> Pyruvate. Reaction R01196 (porA, MMAB1_1696, porB, porD, MMAB1_0893, porC, MMAB1_0296, korA, MMAB1_0295, korB), as in step 1 of module M00620.
2) Pyruvate <=> Phosphoenolpyruvate. ATP + Pyruvate + H2O <=> AMP + Phosphoenolpyruvate + Orthophosphate (R00199, EC 2.7.9.2). Catalysed by pyruvate, water dikinase: ppsA (MMAB1_0677), pps (MMAB1_2880).
3) Phosphoenolpyruvate <=> Oxaloacetate. Orthophosphate + Oxaloacetate <=> H2O + Phosphoenolpyruvate + CO2 (R00345, EC 4.1.1.31). Catalysed by phosphoenolpyruvate carboxylase: ppcA (MMAB1_1867).
Alternative to steps 2-3: Pyruvate <=> Oxaloacetate. Reaction R00344 (accC, pycB), as in step 2 of module M00620.
4) Oxaloacetate <=> (S)-Malate. Reaction R00342 (mdhA, mdh), as in step 3 of module M00620.
5) (S)-Malate <=> Fumarate. Reaction R01082 (MMAB1_1173, MMAB1_1172), as in step 4 of module M00620.
6) Fumarate <=> Succinate. Reaction R02164 or R00402. No gene is listed for this step.
7) Succinate <=> Succinyl-CoA. Reaction R00405 (sucD, sucC), as in step 6 of module M00620.
8) Succinyl-CoA <=> 2-Oxoglutarate. Reaction R01197 (MMAB1_0296, korA, MMAB1_0295, korB, MMAB1_1170, korC), as in step 7 of module M00620.
9) 2-Oxoglutarate <=> Isocitrate. Reaction R00267. No gene is listed for this step.
10) Isocitrate <=> cis-Aconitate. Reaction R01900. No gene is listed for this step.
11) cis-Aconitate <=> Citrate. Reaction R01325. No gene is listed for this step.
12) Citrate <=> (3S)-Citryl-CoA. Reaction R01322. No gene is listed for this step.
13) (3S)-Citryl-CoA <=> Oxaloacetate + Acetyl-CoA. Reaction R00354. No gene is listed for this step.

C5 isoprenoid biosynthesis, mevalonate pathway, archaea (module M00849, partly present):
1) Acetyl-CoA <=> Acetoacetyl-CoA. 2 Acetyl-CoA <=> CoA + Acetoacetyl-CoA (R00238, EC 2.3.1.9). Catalysed by acetyl-CoA C-acetyltransferase: MMAB1_3361.
2) Acetoacetyl-CoA + Acetyl-CoA <=> (S)-3-Hydroxy-3-methylglutaryl-CoA. (S)-3-Hydroxy-3-methylglutaryl-CoA + CoA <=> Acetyl-CoA + H2O + Acetoacetyl-CoA (R01978, EC 2.3.3.10). Catalysed by hydroxymethylglutaryl-CoA synthase: MMAB1_3360.
3) (S)-3-Hydroxy-3-methylglutaryl-CoA <=> (R)-Mevalonate. (R)-Mevalonate + CoA + 2 NADP+ <=> (S)-3-Hydroxy-3-methylglutaryl-CoA + 2 NADPH + 2 H+ (R02082, EC 1.1.1.34). Catalysed by hydroxymethylglutaryl-CoA reductase (NADPH): MMAB1_3364.
4) (R)-Mevalonate <=> (R)-5-Phosphomevalonate. ATP + (R)-Mevalonate <=> ADP + (R)-5-Phosphomevalonate (R02245, EC 2.7.1.36). Catalysed by mevalonate kinase: mvk (MMAB1_0742).
5) (R)-5-Phosphomevalonate <=> trans-Anhydromevalonate 5-phosphate. (R)-5-Phosphomevalonate <=> trans-Anhydromevalonate 5-phosphate + H2O (R12894, EC 4.2.1.182). Catalysed by phosphomecalonate degydratase small subunit: MMAB1_2659; phosphomecalonate degydratase large subunit: MMAB1_1715.
6) trans-Anhydromevalonate 5-phosphate <=> Isopentenyl phosphate. trans-Anhydromevalonate 5-phosphate <=> Isopentenyl phosphate + CO2 (R12895, EC 4.1.1.126). Catalysed by anhydromevalonate phosphate decarboxylase: MMAB1_1716.
7) From the product of step 3: (R)-Mevalonate <=> (R)-Mevalonate 3-phosphate. Reaction R10779. No gene is listed for this step.
8) (R)-Mevalonate 3-phosphate <=> (R)-Mevalonate 3,5-bisphosphate. Reaction R10780. No gene is listed for this step.
9) (R)-Mevalonate 3,5-bisphosphate <=> Isopentenyl phosphate. Reaction R10781. No gene is listed for this step.
10) Isopentenyl phosphate <=> Isopentenyl diphosphate. ATP + Isopentenyl phosphate <=> ADP + Isopentenyl diphosphate (R10093, EC 2.7.4.26). Catalysed by isopentenyl phosphate kinase: MMAB1_0740.
11) Isopentenyl diphosphate <=> Dimethylallyl diphosphate (R01123, EC 5.3.3.2). Catalysed by isopentenyl-diphosphate Delta-isomerase: fni (MMAB1_0739).

Heme biosynthesis, plants and bacteria, glutamate => heme (module M00121, partly present):
1) L-Glutamate <=> L-Glutamyl-tRNA(Glu). tRNA(Glu) + L-Glutamate + ATP <=> L-Glutamyl-tRNA(Glu) + Diphosphate + AMP (R05578, EC 6.1.1.17). Catalysed by glutamyl-tRNA synthetase: gltX (MMAB1_0736).
2) L-Glutamyl-tRNA(Glu) <=> (S)-4-Amino-5-oxopentanoate. L-Glutamyl-tRNA(Glu) + NADPH + H+ <=> (S)-4-Amino-5-oxopentanoate + tRNA(Glu) + NADP+ (R04109, EC 1.2.1.70). Catalysed by glutamyl-tRNA reductase: hemA (MMAB1_2466).
3) (S)-4-Amino-5-oxopentanoate <=> 5-Aminolevulinate. 5-Aminolevulinate <=> (S)-4-Amino-5-oxopentanoate (R02272, EC 5.4.3.8). Catalysed by glutamate-1-semialdehyde 2,1-aminomutase: hemL (MMAB1_2468).
4) 5-Aminolevulinate <=> Porphobilinogen. 2 5-Aminolevulinate <=> Porphobilinogen + 2 H2O (R00036, EC 4.2.1.24). Catalysed by porphobilinogen synthase: hemB (MMAB1_2467).
5) Porphobilinogen <=> Hydroxymethylbilane. 4 Porphobilinogen + H2O <=> Hydroxymethylbilane + 4 Ammonia (R00084, EC 2.5.1.61). Catalysed by hydroxymethylbilane synthase: hemC (MMAB1_2469).
6) Hydroxymethylbilane <=> Uroporphyrinogen III. Hydroxymethylbilane <=> Uroporphyrinogen III + H2O (R03165, EC 4.2.1.75). Catalysed by uroporphyrinogen-III synthase: MMAB1_2105.
7) Uroporphyrinogen III <=> Coproporphyrinogen III. Reaction R03197. No gene is listed for this step.
8) Coproporphyrinogen III <=> Protoporphyrinogen IX. Reaction R03220 or R06895. No gene is listed for this step.
9) Protoporphyrinogen IX <=> Protoporphyrin. Protoporphyrinogen IX + 3 Quinone <=> Protoporphyrin + 3 Hydroquinone (R09489, EC 1.3.5.3). Catalysed by menaquinone-dependent protoporphyrinogen oxidase: MMAB1_0733, MMAB1_2592.
10) Protoporphyrin <=> Heme. Reaction R00310. No gene is listed for this step.

Coenzyme A biosynthesis, archaea, 2-oxoisovalerate => 4-phosphopantoate => CoA (module M00914, partly present):
1) 3-Methyl-2-oxobutanoic acid <=> 2-Dehydropantoate. Reaction R01226. No gene is listed for this step.
2) 2-Dehydropantoate <=> (R)-Pantoate. (R)-Pantoate + NADP+ <=> 2-Dehydropantoate + NADPH + H+ (R02472, EC 1.1.1.169). Catalysed by 2-dehydropantoate 2-reductase: MMAB1_1109, panE (MMAB1_3382).
3) (R)-Pantoate <=> (R)-4-Phosphopantoate. ATP + (R)-Pantoate <=> ADP + (R)-4-Phosphopantoate (R09378, EC 2.7.1.169). Catalysed by pantoate kinase: MMAB1_1320.
4) (R)-4-Phosphopantoate <=> D-4'-Phosphopantothenate. ATP + (R)-4-Phosphopantoate + beta-Alanine <=> AMP + Diphosphate + D-4'-Phosphopantothenate (R09379, EC 6.3.2.36). Catalysed by 4-phosphopantoate---beta-alanine ligase: MMAB1_1321.
5) D-4'-Phosphopantothenate <=> (R)-4'-Phosphopantothenoyl-L-cysteine. CTP + D-4'-Phosphopantothenate + L-Cysteine <=> CMP + Diphosphate + (R)-4'-Phosphopantothenoyl-L-cysteine (R04231, EC 6.3.2.5). Catalysed by phosphopantothenoylcysteine decarboxylase / phosphopantothenate---cysteine ligase: dfp (MMAB1_1319).
6) (R)-4'-Phosphopantothenoyl-L-cysteine <=> Pantetheine 4'-phosphate. (R)-4'-Phosphopantothenoyl-L-cysteine <=> Pantetheine 4'-phosphate + CO2 (R03269, EC 4.1.1.36). Catalysed by phosphopantothenoylcysteine decarboxylase / phosphopantothenate---cysteine ligase: dfp.
7) Pantetheine 4'-phosphate <=> Dephospho-CoA. ATP + Pantetheine 4'-phosphate <=> Diphosphate + Dephospho-CoA (R03035, EC 2.7.7.3). Catalysed by pantetheine-phosphate adenylyltransferase: coaD (MMAB1_0973).
8) Dephospho-CoA <=> CoA. GTP + Dephospho-CoA <=> GDP + CoA (R12608, EC 2.7.1.237). Catalysed by GTP-dependent dephospho-CoA kinase: MMAB1_1818.

Cobalamin biosynthesis, aerobic, uroporphyrinogen III => precorrin 2 => cobyrinate a,c-diamide (module M00925, partly present):
1) Uroporphyrinogen III <=> Precorrin 2. Reaction R03194 (cobA), as in step 1 of module M00924.
2) Precorrin 2 <=> Precorrin 3A. S-Adenosyl-L-methionine + Precorrin 2 <=> S-Adenosyl-L-homocysteine + Precorrin 3A + H+ (R03948, EC 2.1.1.130). Catalysed by precorrin-2/cobalt-factor-2 C20-methyltransferase: cbiL.
3) Precorrin 3A <=> Precorrin 3B. Reaction R05217. No gene is listed for this step.
4) Precorrin 3B <=> Precorrin 4. S-Adenosyl-L-methionine + Precorrin 3B <=> S-Adenosyl-L-homocysteine + Precorrin 4 (R05180, EC 2.1.1.131). Catalysed by precorrin-3B C17-methyltransferase / cobalt-factor III methyltransferase: cbiH.
5) Precorrin 4 <=> Precorrin 5. S-Adenosyl-L-methionine + Precorrin 4 <=> S-Adenosyl-L-homocysteine + Precorrin 5 (R05181, EC 2.1.1.133). Catalysed by precorrin-4/cobalt-precorrin-4 C11-methyltransferase: cbiF.
6) Precorrin 5 <=> Precorrin 6X. Reaction R05219. No gene is listed for this step.
7) Precorrin 6X <=> Precorrin 6Y. Reaction R05150. No gene is listed for this step.
8) Precorrin 6Y <=> Precorrin 8X. Reaction R05149. No gene is listed for this step.
9) Precorrin 8X <=> Hydrogenobyrinate (R05177, EC 5.4.99.61). Catalysed by precorrin-8X/cobalt-precorrin-8 methylmutase: MMAB1_2031.
10) Hydrogenobyrinate <=> Hydrogenobyrinate a,c diamide. Hydrogenobyrinate + 2 L-Glutamine + 2 ATP + 2 H2O <=> Hydrogenobyrinate a,c diamide + 2 Orthophosphate + 2 L-Glutamate + 2 ADP (R05224, EC 6.3.5.9). Catalysed by cobyrinic acid a,c-diamide synthase: cobB.
11) Hydrogenobyrinate a,c diamide <=> Cob(II)yrinate a,c diamide. Hydrogenobyrinate a,c diamide + Cobalt ion + ATP + H2O <=> Cob(II)yrinate a,c diamide + Orthophosphate + ADP + H+ (R05227, EC 6.6.1.2). Catalysed by cobaltochelatase CobN: MMAB1_3142, MMAB1_3143.

NAD biosynthesis, aspartate => quinolinate => NAD (module M00115, partly present):
1) L-Aspartate <=> Iminoaspartate. L-Aspartate + NAD+ <=> Iminoaspartate + NADH + H+ (R07410, EC 1.4.1.21). Catalysed by aspartate dehydrogenase: nadX (MMAB1_1143). Alternatively: L-Aspartate + NADP+ <=> Iminoaspartate + NADPH + H+ (R07407, EC 1.4.1.21). Catalysed by aspartate dehydrogenase: nadX.
2) Iminoaspartate <=> Quinolinate. Quinolinate + 2 H2O + Orthophosphate <=> Iminoaspartate + Glycerone phosphate (R04292, EC 2.5.1.72). Catalysed by quinolinate synthase: nadA (MMAB1_1144).
3) Quinolinate <=> Nicotinate D-ribonucleotide. Nicotinate D-ribonucleotide + Diphosphate + CO2 <=> Quinolinate + 5-Phospho-alpha-D-ribose 1-diphosphate (R03348, EC 2.4.2.19). Catalysed by nicotinate-nucleotide pyrophosphorylase (carboxylating): nadC (MMAB1_1145).
4) Nicotinate D-ribonucleotide <=> Deamino-NAD+. ATP + Nicotinate D-ribonucleotide <=> Diphosphate + Deamino-NAD+ (R03005, EC 2.7.7.1). Catalysed by nicotinamide-nucleotide adenylyltransferase: MMAB1_1023.
5) Deamino-NAD+ <=> NAD+. ATP + Deamino-NAD+ + L-Glutamine + H2O <=> AMP + Diphosphate + NAD+ + L-Glutamate (R00257, EC 6.3.5.1). Catalysed by NAD+ synthase (glutamine-hydrolysing): nadE (MMAB1_1669).

Cobalamin biosynthesis, cobyrinate a,c-diamide => cobalamin (module M00122, partly present):
1) Cob(II)yrinate a,c diamide <=> Adenosyl cobyrinate a,c diamide. 2 ATP + 2 Cob(II)yrinate a,c diamide + [Reduced NADPH---hemoprotein reductase] <=> 2 Triphosphate + 2 Adenosyl cobyrinate a,c diamide + [Oxidized NADPH---hemoprotein reductase] (R12184, EC 2.5.1.17). Catalysed by cob(I)alamin adenosyltransferase: cobO (MMAB1_2580).
2) Adenosyl cobyrinate a,c diamide <=> Adenosyl cobyrinate hexaamide. Adenosyl cobyrinate a,c diamide + 4 L-Glutamine + 4 ATP + 4 H2O <=> Adenosyl cobyrinate hexaamide + 4 L-Glutamate + 4 Orthophosphate + 4 ADP (R05225, EC 6.3.5.10). Catalysed by adenosylcobyric acid synthase: cobQ (MMAB1_0336).
3) Adenosyl cobyrinate hexaamide <=> Adenosyl cobinamide. ATP + Adenosyl cobyrinate hexaamide + (R)-1-Aminopropan-2-ol <=> ADP + Orthophosphate + Adenosyl cobinamide (R07302, EC 6.3.1.10). Catalysed by adenosylcobinamide-phosphate synthase: cobD (MMAB1_0009).
4) Adenosyl cobinamide <=> Adenosyl cobinamide phosphate. Reaction R05221 or R06558. No gene is listed for this step.
Alternative to steps 3-4: Adenosyl cobyrinate hexaamide <=> Adenosyl cobinamide phosphate. Adenosyl cobyrinate hexaamide + D-1-Aminopropan-2-ol O-phosphate + ATP <=> Adenosyl cobinamide phosphate + ADP + Orthophosphate (R06529, EC 6.3.1.10). Catalysed by adenosylcobinamide-phosphate synthase: cobD.
5) Adenosyl cobinamide phosphate <=> Adenosine-GDP-cobinamide. Adenosyl cobinamide phosphate + GTP <=> Adenosine-GDP-cobinamide + Diphosphate (R05222, EC 2.7.7.62). Catalysed by adenosylcobinamide-phosphate guanylyltransferase: cobY (MMAB1_2950).
6) New starting compound: Dimethylbenzimidazole <=> N1-(5-Phospho-alpha-D-ribosyl)-5,6-dimethylbenzimidazole. Reaction R04148. No gene is listed for this step.
7) N1-(5-Phospho-alpha-D-ribosyl)-5,6-dimethylbenzimidazole <=> alpha-Ribazole. Reaction R04594. No gene is listed for this step.
8) Adenosine-GDP-cobinamide + alpha-Ribazole <=> Cobamide coenzyme. Cobamide coenzyme + GMP <=> Adenosine-GDP-cobinamide + alpha-Ribazole (R05223, EC 2.7.8.26). Catalysed by adenosylcobinamide-GDP ribazoletransferase: MMAB1_1378.

Methionine biosynthesis, aspartate => homoserine => methionine (module M00017, partly present):
1) L-Aspartate <=> 4-Phospho-L-aspartate. Reaction R00480 (MMAB1_0145), as in step 1 of module M00016.
2) 4-Phospho-L-aspartate <=> L-Aspartate 4-semialdehyde. Reaction R02291 (asd), as in step 2 of module M00016.
3) L-Aspartate 4-semialdehyde <=> L-Homoserine. L-Homoserine + NAD+ <=> L-Aspartate 4-semialdehyde + NADH + H+ (R01773, EC 1.1.1.3). Catalysed by homoserine dehydrogenase: hom (MMAB1_2447). Alternatively: L-Homoserine + NADP+ <=> L-Aspartate 4-semialdehyde + NADPH + H+ (R01775, EC 1.1.1.3). Catalysed by homoserine dehydrogenase: hom.
4) L-Homoserine <=> O-Succinyl-L-homoserine. Reaction R01777. No gene is listed for this step.
5) O-Succinyl-L-homoserine <=> L-Cystathionine. Reaction R03260. No gene is listed for this step.
6) From the product of step 3: L-Homoserine <=> O-Phospho-L-homoserine. Reaction R01771. No gene is listed for this step.
7) O-Phospho-L-homoserine <=> L-Cystathionine. Reaction R13363. No gene is listed for this step.
8) L-Cystathionine <=> L-Homocysteine. Reaction R01286. No gene is listed for this step.
9) L-Homocysteine <=> L-Methionine. 5-Methyltetrahydropteroyltri-L-glutamate + L-Homocysteine <=> Tetrahydropteroyltri-L-glutamate + L-Methionine (R04405, EC 2.1.1.14). Catalysed by 5-methyltetrahydropteroyltriglutamate--homocysteine methyltransferase: metE (MMAB1_1732).

Pyrimidine deoxyribonucleotide biosynthesis, UDP => dTTP (module M00938, partly present):
1) UDP <=> dUDP. Reaction R02018 (nrdZ, MMAB1_0651), as in step 7 of module M00053.
2) dUDP <=> dUTP. Reaction R02331 (ndk), as in step 8 of module M00053.
3) dUTP <=> dUMP. Reaction R02100. No gene is listed for this step.
4) dUMP <=> dTMP. dUMP + 5,10-Methylenetetrahydrofolate <=> Dihydrofolate + dTMP (R02101, EC 2.1.1.45). Catalysed by thymidylate synthase: thyA (MMAB1_2117).
5) dTMP <=> dTDP. ATP + dTMP <=> ADP + dTDP (R02094, EC 2.7.4.9). Catalysed by dTMP kinase: MMAB1_1011.
6) dTDP <=> dTTP. ATP + dTDP <=> ADP + dTTP (R02093, EC 2.7.4.6). Catalysed by nucleoside-diphosphate kinase: ndk.

Riboflavin biosynthesis, fungi, GTP => riboflavin/FMN/FAD (module M00911, partly present):
1) GTP <=> 2,5-Diamino-6-(5-phospho-D-ribosylamino)pyrimidin-4(3H)-one. Reaction R00425. No gene is listed for this step.
2) 2,5-Diamino-6-(5-phospho-D-ribosylamino)pyrimidin-4(3H)-one => 2,5-Diamino-6-(5-phospho-D-ribitylamino)pyrimidin-4(3H)-one. 2,5-Diamino-6-(5-phospho-D-ribosylamino)pyrimidin-4(3H)-one + NADH + H+ <=> 2,5-Diamino-6-(5-phospho-D-ribitylamino)pyrimidin-4(3H)-one + NAD+ (R09375, EC 1.1.1.302). Catalysed by 2,5-diamino-6-(ribosylamino)-4(3H)-pyrimidinone 5'-phosphate reductase: MMAB1_0301, ribD (MMAB1_1511). Alternatively: 2,5-Diamino-6-(5-phospho-D-ribosylamino)pyrimidin-4(3H)-one + NADPH + H+ <=> 2,5-Diamino-6-(5-phospho-D-ribitylamino)pyrimidin-4(3H)-one + NADP+ (R09376, EC 1.1.1.302). Catalysed by 2,5-diamino-6-(ribosylamino)-4(3H)-pyrimidinone 5'-phosphate reductase: MMAB1_0301, ribD.
3) 2,5-Diamino-6-(5-phospho-D-ribitylamino)pyrimidin-4(3H)-one <=> 5-Amino-6-(5'-phospho-D-ribitylamino)uracil. Reaction R09377. No gene is listed for this step.
4) 5-Amino-6-(5'-phospho-D-ribitylamino)uracil <=> 5-Amino-6-(1-D-ribitylamino)uracil. Reaction R07280. No gene is listed for this step.
